Path2Models BMID000000141952: Reactions with no subsystem (part 2 of 3)
Organism: Haemophilus influenzae F3047
362 reactions and 255 genes.

reaction | equation | compartment | EC | gene rule | PMID
MNXR24132_i | H(+) + a trans-Δ3-cis-Δ5-dodecenoyl-[acp] + NADPH <-> a cis-Δ5-dodecenoyl-[acp] + NADP(+) | intracellular | 1.3.1.10 | MetaCyc_GJ9O_1136_MONOMER | -
MNXR21506_i | H(+) + a 3-oxo-glutaryl-[acp] methyl ester + NADPH <-> a 3R-hydroxyglutaryl-[acp] methyl ester + NADP(+) | intracellular | 1.1.1.100 | MetaCyc_GJ9O_1083_MONOMER | -
MNXR21507_i | a 3R-hydroxyglutaryl-[acp] methyl ester <-> an enoylglutaryl-[acp] methyl ester + H2O | intracellular | 4.2.1.59 | MetaCyc_GJ9O_1834_MONOMER | -
MNXR21510_i | H(+) + a 3-oxo-pimelyl-[acp] methyl ester + NADPH <-> a 3R-hydroxypimelyl-[acp] methyl ester + NADP(+) | intracellular | 1.1.1.100 | MetaCyc_GJ9O_1083_MONOMER | -
MNXR21511_i | a 3R-hydroxypimelyl-[acp] methyl ester <-> an enoylpimelyl-[acp] methyl ester + H2O | intracellular | 4.2.1.59 | MetaCyc_GJ9O_1834_MONOMER | -
MNXR21512_i | H(+) + an enoylpimelyl-[acp] methyl ester + NADPH <-> a pimelyl-[acp] methyl ester + NADP(+) | intracellular | 1.3.1.10 | MetaCyc_GJ9O_1136_MONOMER | -
MNXR21513_i | H(+) + a pimelyl-[acp] + methanol <-> a pimelyl-[acp] methyl ester + H2O | intracellular | 3.1.1.85 | - | -
MNXR19616_i | H(+) + NADPH + a 3-oxoacyl-[acp] <-> NADP(+) + a (3R)-3-hydroxyacyl-[acyl-carrier protein] | intracellular | 1.1.1.100 | MetaCyc_GJ9O_1083_MONOMER | -
MNXR19611_i | H2O + a trans-2-enoyl-[acyl-carrier protein] <-> a (3R)-3-hydroxyacyl-[acyl-carrier protein] | intracellular | 4.2.1.59 | MetaCyc_GJ9O_1402_MONOMER | -
MNXR62017_i | H(+) + holo-[acyl-carrier protein] + malonyl-CoA <-> CoA + a malonyl-[acp] | intracellular | 2.3.1.39 | MetaCyc_GJ9O_1082_MONOMER | -
MNXR24531_i | CoA + CO(2) + a 3-oxo-behenoyl-[acp] <-> icosanoyl-CoA(4-) + a malonyl-[acp] | intracellular | 2.3.1.41 | MetaCyc_GJ9O_1081_MONOMER | -
MNXR62389_i | S-adenosyl-L-homocysteine + malonyl-CoA methyl ester <-> S-adenosyl-L-methionine + malonyl-CoA | intracellular | 2.1.1.197 | - | -
S-adenosyl-L-methionine:uroporphyrinogen-III C-methyltransferase | H(+) + S-adenosyl-L-homocysteine + precorrin-1(8-) <-> S-adenosyl-L-methionine + uroporphyrinogen III(8-) | intracellular | 2.1.1.107 | MetaCyc_GJ9O_426_MONOMER | -
MNXR6043_i | S-adenosyl-L-homocysteine + precorrin-2(7-) <-> S-adenosyl-L-methionine + precorrin-1(8-) | intracellular | 2.1.1.107 | MetaCyc_GJ9O_426_MONOMER | -
MNXR64212_i | H(+) + S-adenosyl-L-homocysteine + a tRNA containing 5-methyluridine54 <-> S-adenosyl-L-methionine + a tRNA uridine54 | intracellular | 2.1.1.35 | MetaCyc_GJ9O_279_MONOMER | -
S-adenosyl-L-methionine:tRNA 5-methylaminomethyl-2-thiouridine methyltransferase | H(+) + S-adenosyl-L-homocysteine + tRNA containing 5-methylaminomethyl-2-thiouridylate <-> S-adenosyl-L-methionine + a tRNA containing 5-aminomethyl-2-thiouridine | intracellular | 2.1.1.61 | MetaCyc_GJ9O_1066_MONOMER | -
2.1.1.61-RXN | polynucleotide + S-adenosyl-L-methionine <-> S-adenosyl-L-homocysteine + tRNA containing 5-methylaminomethyl-2-thiouridylate | intracellular | - | MetaCyc_GJ9O_1066_MONOMER | -
MNXR24845_i | S-adenosyl-L-homocysteine + N7-methylguanine46 in tRNA <-> guanine46 in tRNA + S-adenosyl-L-methionine | intracellular | 2.1.1.33 | MetaCyc_GJ9O_888_MONOMER | -
MNXR24120_i | 2 H(+) + an epoxyqueuosine34 in tRNA + adenine + L-methionine zwitterion <-> a 7-aminomethyl-7-deazaguanosine34 in tRNA + S-adenosyl-L-methionine | intracellular | 2.4.99.17 | MetaCyc_GJ9O_988_MONOMER | -
MNXR63854_i | 7-ammoniomethyl-7-deazaguanine + a guanine34 in tRNA <-> a 7-aminomethyl-7-deazaguanosine34 in tRNA + guanine | intracellular | 2.4.2.29 | MetaCyc_GJ9O_989_MONOMER | -
MNXR24172_i | H2O + guanosine <-> aldehydo-D-ribose + guanine | intracellular | 3.2.2.1 | - | -
MNXR24255_i | beta-D-ribose <-> aldehydo-D-ribose | intracellular | - | - | -
MNXR6175_i | H2O + uridine <-> uracil + aldehydo-D-ribose | intracellular | 3.2.2.3 | - | -
MNXR20082_i | H2O + adenosine <-> adenine + aldehydo-D-ribose | intracellular | 3.2.2.7 | - | -
MNXR22786_i | H(+) + ribose-1-arsenate + dihydrolipoate <-> lipoate + aldehydo-D-ribose + arsenite(1-) | intracellular | - | MetaCyc_GJ9O_998_MONOMER | -
MNXR62118_i | H(+) + ADP + D-ribose 5-phosphate <-> aldehydo-D-ribose + ATP | intracellular | 2.7.1.15 | MetaCyc_GJ9O_665_MONOMER | -
MNXR24028_i | H2O + arsenite(1-) + an oxidized glutaredoxin <-> a reduced glutaredoxin + arsenate(2-) | intracellular | 1.20.4.1 | MetaCyc_GJ9O_998_MONOMER | -
MNXR20655_i | 2 glutathione + an oxidized glutaredoxin <-> glutathione disulfide(2-) + a reduced glutaredoxin | intracellular | 1.8.4.- | - | -
MNXR24137_i | uracil + an AP(apurinic or apyrimidinic) site created by glycosylic bond cleavage <-> a DNA with uracil | intracellular | 3.2.2.27 | MetaCyc_GJ9O_20_MONOMER or MetaCyc_GJ9O_1018_MONOMER | -
MNXR62085_i | H(+) + queuine + a guanine34 in tRNA <-> guanine + queuosine at position 34 of a tRNA | intracellular | 2.4.2.29 | MetaCyc_GJ9O_989_MONOMER | -
MNXR49556_i | an epoxyqueuosine34 in tRNA <-> queuosine at position 34 of a tRNA | intracellular | - | - | -
MNXR21608_i | N6-dimethyladenine1518/N6-dimethyladenine1519in 16S rRNA + 4 S-adenosyl-L-homocysteine <-> adenine1518/adenine1519 in 16S rRNA + 4 S-adenosyl-L-methionine | intracellular | 2.1.1.182 | MetaCyc_GJ9O_621_MONOMER | -
MNXR49698_i | S-adenosyl-L-homocysteine + a methylated methyl acceptor <-> S-adenosyl-L-methionine + a demethylated methyl acceptor | intracellular | 2.1.1.- | - | -
MNXR24277_i | S-adenosyl-L-homocysteine + a methylated ribosomal protein L11 <-> S-adenosyl-L-methionine + a non-methylated ribosomal protein L11 | intracellular | - | MetaCyc_GJ9O_145_MONOMER | -
MNXR5286_i | H(+) + 2 S-adenosyl-L-homocysteine + precorrin-2(7-) <-> 2 S-adenosyl-L-methionine + uroporphyrinogen III(8-) | intracellular | 2.1.1.107 | MetaCyc_GJ9O_426_MONOMER | -
MNXR23879_i | H2O + a trans tetradec-2-enoyl-[acp] <-> an (3R)-3-hydroxymyristoyl-[acp] | intracellular | 4.2.1.59 | MetaCyc_GJ9O_1834_MONOMER | -
MNXR20389_i | glycine + a [glycine-cleavage complex H protein] N6-lipoyl-L-lysine <-> a [glycine-cleavage complex H protein] N6-aminomethyldihydrolipoyl-L-lysine + CO(2) | intracellular | 1.4.4.2 | - | -
MNXR20390_i | a [glycine-cleavage complex H protein] N6-aminomethyldihydrolipoyl-L-lysine + (6S)-5,6,7,8-tetrahydrofolate <-> a [glycine-cleavage complex H protein] N6-dihydrolipoyl-L-lysine + NH4(+) + (6R)-5,10-methylenetetrahydrofolate | intracellular | 2.1.2.10 | - | -
MNXR23378_i | H(+) + NADH(2-) + a [glycine-cleavage complex H protein] N6-lipoyl-L-lysine <-> a [glycine-cleavage complex H protein] N6-dihydrolipoyl-L-lysine + NAD(+) | intracellular | 1.8.1.4 | MetaCyc_GJ9O_1244_MONOMER | -
MNXR26379_i | 2 H(+) + NADH(2-) + urate <-> 9H-xanthine + H2O + NAD(+) | intracellular | 1.17.1.4 | - | -
MNXR64215_i | H2O + 2 NAD(+) + UDP-N-acetyl-alpha-D-mannosamine <-> 3 H(+) + 2 NADH(2-) + UDP-N-acetyl-beta-D-mannosaminouronate | intracellular | 1.1.1.- | - | -
MNXR56888_i | H(+) + UDP + beta-D-ManNAcA-(1->4)-alpha-D-GlcNAc-1-diphospho-ditrans,octacis-undecaprenol <-> N-acetyl-D-glucosaminyldiphospho-ditrans,octacis-undecaprenol + UDP-N-acetyl-beta-D-mannosaminouronate | intracellular | 2.4.1.180 | - | -
UDP-N-acetyl-D-glucosamine:undecaprenyl-phosphate N-acetyl-D-glucosamine phosphotransferase | UDP-N-acetyl-alpha-D-glucosamine(2-) + ditrans,octacis-undecaprenyl phosphate <-> N-acetyl-D-glucosaminyldiphospho-ditrans,octacis-undecaprenol + UMP(2-) | intracellular | 2.7.8.33 | MetaCyc_GJ9O_1152_MONOMER | -
MNXR14429_i | H(+) + 2 H(+) + UMP(2-) + 2 phosphate <-> UTP (3-) + 2 H2O | intracellular | 3.1.3.2, 3.6.1.29, 3.6.1.5 | - | -
MNXR61617_i | UMP(2-) + α-D-galactosyl-diphosphoundecaprenol <-> ditrans,octacis-undecaprenyl phosphate + UDP-alpha-D-galactose | intracellular | 2.7.8.6 | MetaCyc_GJ9O_253_MONOMER | -
MNXR36198_i | UDP-N-acetylmuramoyl-L-alanyl-gamma-D-glutamyl-L-lysyl-D-alanyl-D-alanine(3-) + ditrans,octacis-undecaprenyl phosphate <-> undecaprenyldiphosphonato-N-acetylmuramoyl-L-alanyl-D-gamma-glutamyl-L-lysyl-D-alanyl-D-alanine + UMP(2-) | intracellular | 2.7.8.13 | MetaCyc_GJ9O_1774_MONOMER | -
MNXR62269_i | UDP-N-acetylmuramoyl-L-alanyl-D-glutamyl-6-carboxy-L-lysyl-D-alanyl-D-alanine + trans,octacis-decaprenyl phosphate <-> N-acetylmuramoyl-pentapeptide-diphospho-decaprenol + UMP(2-) | intracellular | 2.7.8.- | MetaCyc_GJ9O_1774_MONOMER | -
MNXR62270_i | H(+) + N-acetylglucosamine--N-acetylmuramyl-(pentapeptide) pyrophosphoryl-decaprenol + UDP <-> N-acetylmuramoyl-pentapeptide-diphospho-decaprenol + UDP-N-acetyl-alpha-D-glucosamine(2-) | intracellular | 2.4.1.227 | MetaCyc_GJ9O_1771_MONOMER | -
MNXR61538_i | H(+) + UDP + N-acetyl-β-D-glucosaminyl-1,6-β-D-galactosyl-1,4-N-acetyl-D-glucosaminyl-[glycoprotein] <-> UDP-N-acetyl-alpha-D-glucosamine(2-) + β-D-galactosyl-1,4-N-acetyl-β-D-glucosaminyl-[glycoprotein] | intracellular | 2.4.1.150 | MetaCyc_GJ9O_1771_MONOMER | -
MNXR63879_i | H(+) + UDP + galactosyl-glucosyl-(heptosyl)3-Kdo2-lipid A-bisphosphate <-> UDP-alpha-D-galactose + glucosyl-(heptosyl)3-Kdo2-lipid A-bisphosphate | intracellular | 2.4.1.44 | - | -
MNXR37957_i | H(+) + ADP + glucosyl-(heptosyl)3-Kdo2-lipid A-bisphosphate <-> ATP + glucosyl-(heptosyl)3-Kdo2-lipid A-phosphate | intracellular | 2.7.1.- | - | -
MNXR37956_i | H(+) + ADP + glucosyl-(heptosyl)3-Kdo2-lipid A-phosphate <-> ADP-L-glycero-beta-D-manno-heptose + glucosyl-(heptosyl)2-Kdo2-lipid A-phosphate | intracellular | 2.4.-.- | MetaCyc_GJ9O_972_MONOMER | -
MNXR37955_i | H(+) + ADP + glucosyl-(heptosyl)2-Kdo2-lipid A-phosphate <-> ATP + glucosyl-(heptosyl)2-Kdo2-lipid A | intracellular | 2.7.1.- | - | -
MNXR63878_i | H(+) + UDP + glucosyl-(heptosyl)2-Kdo2-lipid A <-> UDP-D-glucose(2-) + (heptosyl)2-Kdo2-lipid A | intracellular | 2.4.1.- | - | -
MNXR37951_i | H(+) + ADP + (heptosyl)2-Kdo2-lipid A <-> ADP-L-glycero-beta-D-manno-heptose + heptosyl-Kdo2-lipid A | intracellular | 2.-.-.- | MetaCyc_GJ9O_1794_MONOMER | -
MNXR37961_i | H(+) + ADP + lipid A-core <-> ADP-L-glycero-beta-D-manno-heptose + galactosyl-(glucosyl)3-(heptosyl)3-Kdo2-lipid A-bisphosphate | intracellular | 2.4.-.- | - | -
MNXR63881_i | H(+) + UDP + galactosyl-(glucosyl)3-(heptosyl)3-Kdo2-lipid A-bisphosphate <-> UDP-D-glucose(2-) + galactosyl-(glucosyl)2-(heptosyl)3-Kdo2-lipid A-bisphosphate | intracellular | 2.4.1.58 | - | -
MNXR63880_i | H(+) + UDP + galactosyl-(glucosyl)2-(heptosyl)3-Kdo2-lipid A-bisphosphate <-> UDP-D-glucose(2-) + galactosyl-glucosyl-(heptosyl)3-Kdo2-lipid A-bisphosphate | intracellular | 2.4.1.73 | - | -
MNXR37953_i | 2 H(+) + ADP-L-glycero-beta-D-manno-heptose + Kdo2-lipid A(6-) <-> ADP + heptosyl-Kdo2-lipid A | intracellular | 2.4.-.- | - | -
MNXR22349_i | NADH(2-) + H2O <-> (6R)-6beta-hydroxy-1,4,5,6-tetrahydronicotinamide adenine dinucleotide | intracellular | - | - | -
MNXR22348_i | NADH(2-) + H2O <-> (6S)-6beta-hydroxy-1,4,5,6-tetrahydronicotinamide adenine dinucleotide | intracellular | - | - | -
Dihydrolipoamide:NAD+ oxidoreductase | H(+) + NADH(2-) + lipoamide <-> (R)-dihydrolipoamide + NAD(+) | intracellular | 1.8.1.4 | MetaCyc_GJ9O_1244_MONOMER | -
MNXR61936_i | 2 H(+) + NADH(2-) + sirohydrochlorin <-> H(+) + precorrin-2(7-) + NAD(+) | intracellular | 1.3.1.76 | - | -
MNXR22918_i | H(+) + NADH(2-) + an [apo BCAA dehydrogenase E2 protein] N6-lipoyl-L-lysine <-> an [apo BCAA dehydrogenase E2 protein] N6-dihydrolipoyl-L-lysine + NAD(+) | intracellular | 1.8.1.4 | MetaCyc_GJ9O_1244_MONOMER | -
MNXR22917_i | H(+) + NADH(2-) + a [2-oxoglutarate dehydrogenase E2 protein] N6-lipoyl-L-lysine <-> a [2-oxoglutarate dehydrogenase E2 protein] N6-dihydrolipoyl-L-lysine + NAD(+) | intracellular | 1.8.1.4 | MetaCyc_GJ9O_1244_MONOMER | -
MNXR61473_i | H(+) + NADH(2-) + a [lipoyl-carrier protein] N6-lipoyl-L-lysine <-> a [lipoyl-carrier protein] N6-dihydrolipoyl-L-lysine + NAD(+) | intracellular | 1.8.1.4 | MetaCyc_GJ9O_1244_MONOMER | -
L-Histidinol:NAD+ oxidoreductase | 3 H(+) + 2 NADH(2-) + L-histidine zwitterion <-> L-histidinol(1+) + H2O + 2 NAD(+) | intracellular | 1.1.1.23 | MetaCyc_GJ9O_698_MONOMER | -
MNXR9877_i | 2 H(+) + AMP + NMNH <-> NADH(2-) + H2O | intracellular | 3.6.1.18, 3.6.1.22, 3.6.1.9 | MetaCyc_GJ9O_737_MONOMER | -
R09093 | (6R)-5,10-methylenetetrahydrofolate + H2O <-> formaldehyde + (6S)-5,6,7,8-tetrahydrofolate | intracellular | - | - | -
methanol:hydrogen-peroxide oxidoreductase | 2 H2O + formaldehyde <-> methanol + hydrogen peroxide | intracellular | 1.11.1.21, 1.11.1.6, 1.11.1.7 | HICON_04720 | -
MNXR62026_i | (6S)-5,6,7,8-tetrahydrofolate + N-formylmethionyl-tRNA(fMet) <-> 10-formyltetrahydrofolate(2-) + L-methionyl-tRNA(fMet) | intracellular | 2.1.2.9 | MetaCyc_GJ9O_522_MONOMER | -
Cystathionine L-homocysteine-lyase (deaminating) | H2O + cystathionine <-> homocysteine zwitterion + NH4(+) + pyruvate | intracellular | 4.4.1.8 | HICON_13450 | -
RXN0-5219 | NH4(+) + H(+) <-> NH4(+) | intracellular | - | - | -
MNXR24226_i | H(+) + NH4(+) <-> NH4(+) | intracellular | - | - | -
MNXR24109_i | H2O + [tRNAArg2]-adenosine34 <-> NH4(+) + [tRNAArg2]-inosine34 | intracellular | 3.5.4.- | MetaCyc_GJ9O_220_MONOMER | -
2-Acetolactate pyruvate-lyase (carboxylating) | pyruvate + 2-Hydroxyethyl-ThPP <-> H(+) + 2-acetyllactate + Thiamine diphosphate | intracellular | 2.2.1.6 | HICON_00170 or HICON_00180 or HICON_06610 | -
MNXR61854_i | pyruvate + N-acetyl-alpha-D-mannosamine <-> N-acetylneuraminate | intracellular | 4.1.3.3 | MetaCyc_GJ9O_1096_MONOMER | -
MNXR61613_i | pyruvate + 3'-phospho-L-histidine <-> a [protein]-L-histidine + phosphoenolpyruvate | intracellular | 2.7.3.9 | MetaCyc_GJ9O_1157_MONOMER | -
MNXR20784_i | H(+) + canavaninosuccinate + diphosphate(3-) + AMP <-> O-ureidohomoserine + ATP + L-aspartate(1-) | intracellular | 6.3.4.5 | MetaCyc_GJ9O_1144_MONOMER | -
diphosphate phosphohydrolase | H(+) + 2 phosphate <-> diphosphate(3-) + H2O | intracellular | 3.6.1.1 | MetaCyc_GJ9O_1110_MONOMER | -
Deoxynucleoside triphosphate:DNA deoxynucleotidyltransferase | 2'-deoxyribonucleoside triphosphate + DNA <-> diphosphate(3-) + DNA | intracellular | 2.7.7.31, 2.7.7.49, 2.7.7.7 | MetaCyc_GJ9O_130_MONOMER or MetaCyc_GJ9O_203_MONOMER or MetaCyc_GJ9O_271_MONOMER or MetaCyc_GJ9O_383_MONOMER or MetaCyc_GJ9O_715_MONOMER or MetaCyc_GJ9O_1101_MONOMER | -
MNXR61634_i | H2O + DNA <-> DNA + a nucleoside monophosphate | intracellular | 3.1.11.1 | MetaCyc_GJ9O_1478_MONOMER | -
MNXR36848_i | a nucleoside monophosphate <-> RNase II degradation substrate mRNA | intracellular | 3.1.13.1 | MetaCyc_GJ9O_910_MONOMER or MetaCyc_GJ9O_1137_MONOMER or MetaCyc_GJ9O_1504_MONOMER | -
MNXR37998_i | a tRNA precursor with a 5' extension and a long 3' trailer <-> a tRNA precursor with a 5' extension and a short 3' extension + a nucleoside monophosphate | intracellular | 3.1.13.1 | MetaCyc_GJ9O_910_MONOMER or MetaCyc_GJ9O_1504_MONOMER | -
MNXR19665_i | a tRNA precursor with a 5' extension and a short 3' extension <-> a single-stranded RNA + a tRNA precursor with a short 3' extension | intracellular | 3.1.26.5 | MetaCyc_GJ9O_124_MONOMER or MetaCyc_GJ9O_910_MONOMER or MetaCyc_GJ9O_1504_MONOMER | -
MNXR19663_i | RNase III mRNA processing substrate <-> RNase III processing product mRNA + 2 a single-stranded RNA | intracellular | 3.1.26.3 | MetaCyc_GJ9O_12_MONOMER or MetaCyc_GJ9O_910_MONOMER or MetaCyc_GJ9O_1504_MONOMER | -
MNXR24308_i | a tRNA precursor with a 5' extension <-> a single-stranded RNA + an uncharged tRNA | intracellular | 3.1.26.5 | MetaCyc_GJ9O_910_MONOMER or MetaCyc_GJ9O_1504_MONOMER | -
MNXR24323_i | RNase G degradation substrate mRNA <-> 2 a single-stranded RNA | intracellular | 3.1.26.12 | MetaCyc_GJ9O_910_MONOMER or MetaCyc_GJ9O_1504_MONOMER | -
MNXR24322_i | 5S rRNA + 2 a single-stranded RNA <-> 9S rRNA | intracellular | 3.1.26.12 | MetaCyc_GJ9O_910_MONOMER or MetaCyc_GJ9O_1504_MONOMER | -
MNXR24321_i | RNase E mRNA processing substrate <-> RNase E processing product mRNA + a single-stranded RNA | intracellular | 3.1.26.12 | MetaCyc_GJ9O_910_MONOMER or MetaCyc_GJ9O_1504_MONOMER | -
MNXR19661_i | RNase E degradation substrate mRNA <-> a single-stranded RNA | intracellular | 3.1.26.12 | MetaCyc_GJ9O_910_MONOMER or MetaCyc_GJ9O_1504_MONOMER | -
MNXR38002_i | a tRNA precursor with a short 3' extension <-> an uncharged tRNA + a nucleoside monophosphate | intracellular | 3.1.13.5 | MetaCyc_GJ9O_910_MONOMER | -
MNXR38000_i | ribonucleoside diphosphate + an uncharged tRNA <-> a tRNA precursor with a short 3' extension + phosphate | intracellular | 2.7.7.56 | MetaCyc_GJ9O_960_MONOMER | -
MNXR61670_i | H2O + oligonucleotide <-> a nucleoside monophosphate + oligonucleotide | intracellular | 3.1.4.1 | MetaCyc_GJ9O_1478_MONOMER | -
MNXR38001_i | a tRNA precursor with a 5' extension and a short 3' extension <-> a tRNA precursor with a 5' extension + a nucleoside monophosphate | intracellular | 3.1.13.5 | MetaCyc_GJ9O_910_MONOMER | -
MNXR37999_i | ribonucleoside diphosphate + a tRNA precursor with a 5' extension <-> a tRNA precursor with a 5' extension and a short 3' extension + phosphate | intracellular | 2.7.7.56 | MetaCyc_GJ9O_960_MONOMER | -
MNXR24313_i | a polycistronic tRNA precursor <-> a tRNA precursor with a 5' extension and a short 3' extension + a polycistronic tRNA precursor | intracellular | 3.1.26.12 | MetaCyc_GJ9O_910_MONOMER or MetaCyc_GJ9O_1504_MONOMER | -
MNXR24306_i | a polycistronic tRNA precursor <-> a polycistronic tRNA precursor + a tRNA precursor with a 5' extension and a long 3' trailer | intracellular | 3.1.26.12 | MetaCyc_GJ9O_910_MONOMER or MetaCyc_GJ9O_1504_MONOMER | -
MNXR37944_i | a tRNA precursor with a 5' extension and a long 3' trailer <-> a tRNA precursor with a 5' extension + a nucleoside monophosphate | intracellular | 3.1.13.1 | MetaCyc_GJ9O_1137_MONOMER | -
MNXR61639_i | H2O + oligonucleotide <-> a nucleoside monophosphate | intracellular | 3.1.13.3 | MetaCyc_GJ9O_1154_MONOMER | -
MNXR36846_i | DNA <-> DNA + a nucleoside monophosphate | intracellular | 3.1.11.2 | MetaCyc_GJ9O_43_MONOMER | -
MNXR61640_i | a nucleoside monophosphate + polynucleotide <-> a tRNA precursor | intracellular | 3.1.13.5 | MetaCyc_GJ9O_776_MONOMER | -
MNXR61637_i | H2O + single-stranded DNA <-> a single-stranded oligodeoxyribonucleotide + a nucleoside monophosphate | intracellular | 3.1.11.6 | MetaCyc_GJ9O_770_MONOMER or MetaCyc_GJ9O_1806_MONOMER | -
MNXR36914_i | DNA + 2,6-diamino-5-formamido-4-hydroxypyrimidine <-> a DNA containing ring-opened 7-methylguanine + H2O | intracellular | 3.2.2.23 | MetaCyc_GJ9O_176_MONOMER | -
MNXR61647_i | H2O + DNA <-> a 5'-phospho terminated DNA + a 3'-hydroxy terminated DNA | intracellular | 3.1.21.7 | MetaCyc_GJ9O_73_MONOMER or MetaCyc_GJ9O_716_MONOMER or MetaCyc_GJ9O_1216_MONOMER | -
MNXR61646_i | H2O + DNA <-> a double stranded DNA with 5'-terminal phosphate | intracellular | 3.1.21.4, 3.1.21.5 | MetaCyc_GJ9O_1480_MONOMER | -
MNXR3900_i | H2O + dATP <-> H(+) + diphosphate(3-) + dAMP | intracellular | 3.6.1.- | MetaCyc_GJ9O_915_MONOMER | -
MNXR61858_i | diphosphate(3-) + AMP + a 2,3,4-saturated fatty acyl CoA <-> CoA + ATP + a 2,3,4-saturated fatty acid | intracellular | 6.2.1.3 | MetaCyc_GJ9O_2_MONOMER or MetaCyc_GJ9O_777_MONOMER | -
MNXR22988_i | diphosphate(3-) + AMP + acyl-CoA <-> CoA + ATP + oleate | intracellular | 6.2.1.3 | MetaCyc_GJ9O_2_MONOMER or MetaCyc_GJ9O_777_MONOMER | -
MNXR63196_i | 2 H(+) + diphosphate(3-) + AMP + a [tRNAIle2]-2-lysidine34 <-> a [tRNAIle2]-cytidine34 + ATP + L-lysinium(1+) | intracellular | 6.3.4.19 | MetaCyc_GJ9O_763_MONOMER | -
MNXR24218_i | L-lysinium(1+) <-> (R)-β-lysine | intracellular | 5.4.3.- | MetaCyc_GJ9O_905_MONOMER | -
MNXR14612_i | diphosphate(3-) + RNA <-> RNA + ribonucleoside triphosphate | intracellular | 2.7.7.48, 2.7.7.6 | MetaCyc_GJ9O_325_MONOMER or MetaCyc_GJ9O_657_MONOMER or MetaCyc_GJ9O_658_MONOMER | -
MNXR17217_i | RNA + ribonucleoside diphosphate <-> RNA + phosphate | intracellular | 2.7.7.56, 2.7.7.8 | MetaCyc_GJ9O_960_MONOMER or MetaCyc_GJ9O_1643_MONOMER or MetaCyc_GJ9O_1004_MONOMER | -
MNXR61660_i | RNA + H2O <-> a 3' phosphooligonucleotide + nucleoside 3'-phosphate | intracellular | 3.1.27.1, 3.1.27.5 | MetaCyc_GJ9O_646_MONOMER or MetaCyc_GJ9O_910_MONOMER or MetaCyc_GJ9O_1504_MONOMER | -
Nucleoside-2',3'-cyclic-phosphate 3'-nucleotidohydrolase | H2O + a nucleoside 2',3'-cyclic phosphate <-> H(+) + nucleoside 3'-phosphate | intracellular | 3.1.4.16 | MetaCyc_GJ9O_588_MONOMER | -
ATP:nucleoside-diphosphate phosphotransferase | H(+) + ATP + ribonucleoside diphosphate <-> ribonucleoside triphosphate + ADP | intracellular | 2.7.4.6 | MetaCyc_GJ9O_249_MONOMER | -
MNXR21418_i | a carboxy-adenylated small subunit of molybdopterin synthase + diphosphate(3-) <-> a small subunit of molybdopterin synthase + ATP | intracellular | 2.7.7.80 | MetaCyc_GJ9O_1424_MONOMER | -
MNXR20434_i | ATP + a glutamine synthase <-> diphosphate(3-) + adenylyl-glutamine synthase | intracellular | 2.7.7.42 | MetaCyc_GJ9O_63_MONOMER | -
MNXR20176_i | a biotinylated [BCCP monomer] + diphosphate(3-) + AMP <-> a [biotin-carboxyl-carrier protein monomer] + ATP + biotin | intracellular | 6.3.4.15 | MetaCyc_GJ9O_1013_MONOMER | -
MNXR63936_i | thioredoxin + biotinate sulfoxide <-> thioredoxin disulfide + H2O + biotin | intracellular | 1.-.-.- | MetaCyc_GJ9O_495_MONOMER | -
MNXR63926_i | thioredoxin + alkyl hydroperoxide <-> thioredoxin disulfide + H2O + a primary alcohol | intracellular | 1.11.1.15 | MetaCyc_GJ9O_373_MONOMER | -
Glycerophosphodiester glycerophosphohydrolase | H2O + glycerol 1-phosphodiester <-> H(+) + sn-glycerol 3-phosphate(2-) + a primary alcohol | intracellular | 3.1.4.46 | MetaCyc_GJ9O_555_MONOMER | -
phosphate-monoester phosphohydrolase | a primary alcohol + phosphate <-> phosphate monoester (0) + H2O | intracellular | 3.1.3.1, 3.1.3.2 | MetaCyc_GJ9O_546_MONOMER or MetaCyc_GJ9O_675_MONOMER | -
MNXR63856_i | sn-glycerol 1-phosphate(2-) + a diacylglycerol prolipoprotein <-> a prolipoprotein + sn-glycerol 3-phosphate(2-) | intracellular | - | MetaCyc_GJ9O_222_MONOMER | -